One subsystem of Ruminococcus gnavus ATCC 29149 (cgj-tang/MAMBO_MCMC_run), a genome-scale metabolic model of Mediterraneibacter gnavus ATCC 29149: 5 reactions and 8 genes.
The model file names no subsystems; reactions are grouped by the subsystem or pathway that their identifiers have in BiGG, VMH, KEGG or MetaCyc, so a group may be only a fragment of its pathway.

- S-Adenosyl-L-homocysteine + H2O <-> Adenine + S-Ribosyl-L-homocysteine in the cytosol. S-adenosylhomocysteine nucleosidase reversible (EC 3.2.2.9), encoded by (0000000.0.peg.1617 [g72] and 0000000.0.peg.1623 [g73]) or (0000000.0.peg.1617 [g72] and 0000000.0.peg.1623 [g73] and 0000000.0.peg.2831 [g74]).
- 5-Methyltetrahydrofolate + L-homocysteine <-> H+ + L-methionine + 5,6,7,8-Tetrahydrofolate in the cytosol. 5-MethyltetrahydrofolateL-homocysteine S-methyltransferase (EC 2.1.1.13), encoded by 411470.6.peg.227 [g455].
- Acetyl-CoA + L-serine -> O-Acetyl-L-serine + CoA in the cytosol. Serine acetyltransferase (EC 2.3.1.30), encoded by 411470.6.peg.560 [g578].
- O-Acetyl-L-serine + Reduced thioredoxin + thiosulfate(2-) <-> acetate + L-cysteine + H+ + Sulfite + Oxidized thioredoxin in the cytosol. cysteine synthase (Thiosulfate) (EC 2.5.1.47), encoded by 411470.6.peg.295 [g195].
- L-serine -> Ammonium + pyruvate in the cytosol. L-serine ammonia-lyase Glycine, serine and threonine metabolism EC:4.3.1.17, encoded by 0000000.0.peg.235 [g774] and 0000000.0.peg.236 [g775].

Genes: 0000000.0.peg.1617, 0000000.0.peg.1623, 0000000.0.peg.2831, 411470.6.peg.295, 411470.6.peg.227, 411470.6.peg.560, 0000000.0.peg.235, 0000000.0.peg.236

Subsystem: Methionine and cysteine metabolism